Ubiquinone and other terpenoid-quinone biosynthesis - Mannheimia haemolytica USMARC_2286
KEGG pathway mhal00130
Organism: Mannheimia haemolytica USMARC_2286 (Prokaryotes > Bacteria > other Gammaproteobacteria > Mannheimia)
The steps and any description are KEGG's general ones. This genome's genes are matched to them by orthology.
Class: Metabolism > Metabolism of cofactors and vitamins

Ubiquinone (UQ), also called coenzyme Q, and plastoquinone (PQ) are electron carriers in oxidative phosphorylation and photosynthesis, respectively. The quinoid nucleus of ubiquinone is derived from the shikimate pathway; 4-hydroxybenzoate is directly formed from chorismate in bacteria, while it can be formed from either chorismate or tyrosine in yeast. The following biosynthesis of terpenoid moiety involves reactions of prenylation, decarboxylation, and three hydroxylations alternating with three methylations. The order of these reactions are somewhat different between bacteria and yeast. Phylloquinone (vitamin K1), menaquinone (vitamin K2), and tocopherol (vitamin E) are fat-soluble vitamins. Phylloquinone is a compound present in all photosynthetic plants serving as a cofactor for photosystem I-mediated electron transport. Menaquinone is an obligatory component of the electron-transfer pathway in bacteria.

Menaquinone biosynthesis, chorismate (+ polyprenyl-PP) => menaquinol (module M00116, complete in this genome)
1) Chorismate <=> Isochorismate (R01717, EC 5.4.4.2). Catalysed by menaquinone-specific isochorismate synthase: N220_10225.
2) Isochorismate => 2-Succinyl-5-enolpyruvyl-6-hydroxy-3-cyclohexene-1-carboxylate. Isochorismate + 2-Oxoglutarate <=> 2-Succinyl-5-enolpyruvyl-6-hydroxy-3-cyclohexene-1-carboxylate + CO2 (R08165, EC 2.2.1.9). Catalysed by 2-succinyl-5-enolpyruvyl-6-hydroxy-3-cyclohexene-1-carboxylate synthase: N220_01420.
3) 2-Succinyl-5-enolpyruvyl-6-hydroxy-3-cyclohexene-1-carboxylate => (1R,6R)-6-Hydroxy-2-succinylcyclohexa-2,4-diene-1-carboxylate. 2-Succinyl-5-enolpyruvyl-6-hydroxy-3-cyclohexene-1-carboxylate <=> (1R,6R)-6-Hydroxy-2-succinylcyclohexa-2,4-diene-1-carboxylate + Pyruvate (R08166, EC 4.2.99.20). Catalysed by 2-succinyl-6-hydroxy-2,4-cyclohexadiene-1-carboxylate synthase: N220_01415.
4) (1R,6R)-6-Hydroxy-2-succinylcyclohexa-2,4-diene-1-carboxylate => 2-Succinylbenzoate. 2-Succinylbenzoate + H2O <=> (1R,6R)-6-Hydroxy-2-succinylcyclohexa-2,4-diene-1-carboxylate (R04031, EC 4.2.1.113). Catalysed by o-succinylbenzoate synthase: N220_04130.
5) 2-Succinylbenzoate => 2-Succinylbenzoyl-CoA. ATP + 2-Succinylbenzoate + CoA <=> AMP + Diphosphate + 2-Succinylbenzoyl-CoA (R04030, EC 6.2.1.26). Catalysed by o-succinylbenzoate---CoA ligase: N220_08630.
6) 2-Succinylbenzoyl-CoA <=> 1,4-Dihydroxy-2-naphthoyl-CoA. 2-Succinylbenzoyl-CoA <=> 1,4-Dihydroxy-2-naphthoyl-CoA + H2O (R07263, EC 4.1.3.36). Catalysed by naphthoate synthase: N220_12325.
7) 1,4-Dihydroxy-2-naphthoyl-CoA => 1,4-Dihydroxy-2-naphthoate. 1,4-Dihydroxy-2-naphthoyl-CoA + H2O <=> 1,4-Dihydroxy-2-naphthoate + CoA (R07262, EC 3.1.2.28). Catalysed by 1,4-dihydroxy-2-naphthoyl-CoA hydrolase: N220_13265.
8) 1,4-Dihydroxy-2-naphthoate + all-trans-Polyprenyl diphosphate => Demethylmenaquinol. all-trans-Polyprenyl diphosphate + 1,4-Dihydroxy-2-naphthoate <=> Demethylmenaquinol + Diphosphate + CO2 (R10757, EC 2.5.1.74). Catalysed by 1,4-dihydroxy-2-naphthoate polyprenyltransferase: N220_02170.
9) Demethylmenaquinol => Menaquinol. Demethylmenaquinol + S-Adenosyl-L-methionine <=> Menaquinol + S-Adenosyl-L-homocysteine (R09736, EC 2.1.1.163). Catalysed by demethylmenaquinone methyltransferase / 2-methoxy-6-polyprenyl-1,4-benzoquinol methylase: ubiE (N220_12305).

Ubiquinone biosynthesis, prokaryotes, chorismate (+ polyprenyl-PP) => ubiquinol (module M00117, complete in this genome)
1) Chorismate <=> 4-Hydroxybenzoate. 4-Hydroxybenzoate + Pyruvate <=> Chorismate (R01302, EC 4.1.3.40). Catalysed by chorismate lyase: N220_13845.
2) 4-Hydroxybenzoate + all-trans-Polyprenyl diphosphate => 4-Hydroxy-3-polyprenylbenzoate. all-trans-Polyprenyl diphosphate + 4-Hydroxybenzoate <=> 4-Hydroxy-3-polyprenylbenzoate + Diphosphate (R05000, EC 2.5.1.39). Catalysed by 4-hydroxybenzoate polyprenyltransferase: ubiA (N220_08730).
3) 4-Hydroxy-3-polyprenylbenzoate => 2-Polyprenylphenol. 2-Polyprenylphenol + CO2 <=> 4-Hydroxy-3-polyprenylbenzoate (R04985, EC 4.1.1.98). Catalysed by 4-hydroxy-3-polyprenylbenzoate decarboxylase: N220_11605; flavin prenyltransferase: N220_07755.
4) 2-Polyprenylphenol => 2-Polyprenyl-6-hydroxyphenol. 2-Polyprenylphenol + NADPH + H+ + Oxygen <=> 2-Polyprenyl-6-hydroxyphenol + NADP+ + H2O (R08768, EC 1.14.13.240). Catalysed by 2-polyprenylphenol 6-hydroxylase: N220_10855.
5) 2-Polyprenyl-6-hydroxyphenol => 2-Polyprenyl-6-methoxyphenol. 2-Polyprenyl-6-hydroxyphenol + S-Adenosyl-L-methionine <=> 2-Polyprenyl-6-methoxyphenol + S-Adenosyl-L-homocysteine (R08769, EC 2.1.1.222). Catalysed by 2-polyprenyl-6-hydroxyphenyl methylase / 3-demethylubiquinone-9 3-methyltransferase: N220_03685.
6) 2-Polyprenyl-6-methoxyphenol => 2-Methoxy-6-all-trans-polyprenyl-1,4-benzoquinol. 2-Polyprenyl-6-methoxyphenol + Oxygen <=> 2-Methoxy-6-all-trans-polyprenyl-1,4-benzoquinol + H2O (R12658, EC 1.14.13.-). Catalysed by 2-octaprenyl-6-methoxyphenol hydroxylase: N220_03895.
7) 2-Methoxy-6-all-trans-polyprenyl-1,4-benzoquinol => 5-Methoxy-2-methyl-3-(all-trans-polyprenyl)benzene-1,4-diol. S-Adenosyl-L-methionine + 2-Methoxy-6-all-trans-polyprenyl-1,4-benzoquinol <=> S-Adenosyl-L-homocysteine + 5-Methoxy-2-methyl-3-(all-trans-polyprenyl)benzene-1,4-diol (R09737, EC 2.1.1.201). Catalysed by demethylmenaquinone methyltransferase / 2-methoxy-6-polyprenyl-1,4-benzoquinol methylase: ubiE.
8) 5-Methoxy-2-methyl-3-(all-trans-polyprenyl)benzene-1,4-diol => 3-Demethylubiquinol. 5-Methoxy-2-methyl-3-(all-trans-polyprenyl)benzene-1,4-diol + Reduced acceptor + Oxygen <=> 3-Demethylubiquinol + Acceptor + H2O (R12067, EC 1.14.99.60). Catalysed by 3-demethoxyubiquinol 3-hydroxylase: ubiF (N220_01315).
9) 3-Demethylubiquinol => Ubiquinol. S-Adenosyl-L-methionine + 3-Demethylubiquinol <=> S-Adenosyl-L-homocysteine + Ubiquinol (R12657, EC 2.1.1.64). Catalysed by 2-polyprenyl-6-hydroxyphenyl methylase / 3-demethylubiquinone-9 3-methyltransferase: N220_03685.

Further reactions
- Phylloquinone => Phylloquinol. Phylloquinone + NADH + H+ <=> Phylloquinol + NAD+ (R03816, EC 1.6.5.2). Catalysed by NAD(P)H dehydrogenase (quinone): N220_01665.
- Links 2-Polyprenyl-3-methyl-6-methoxy-1,4-benzoquinone and 2-Polyprenyl-3-methyl-5-hydroxy-6-methoxy-1,4-benzoquinone. 2-Polyprenyl-3-methyl-6-methoxy-1,4-benzoquinone + Reduced acceptor + Oxygen <=> 2-Polyprenyl-3-methyl-5-hydroxy-6-methoxy-1,4-benzoquinone + Acceptor + H2O (R08775, EC 1.14.13.-). Catalysed by 3-demethoxyubiquinol 3-hydroxylase: ubiF.
- Menaquinone => Menaquinol. Menaquinone + H+ + NADH <=> Menaquinol + NAD+ (R02964, EC 1.6.5.2). Catalysed by NAD(P)H dehydrogenase (quinone): N220_01665.
- 2-Polyprenyl-6-methoxyphenol + Oxygen <=> 2-Polyprenyl-6-methoxy-1,4-benzoquinone + H2O (R08773, EC 1.14.13.-). Catalysed by 2-octaprenyl-6-methoxyphenol hydroxylase: N220_03895.
- 2-Polyprenyl-6-methoxy-1,4-benzoquinone + S-Adenosyl-L-methionine <=> 2-Polyprenyl-3-methyl-6-methoxy-1,4-benzoquinone + S-Adenosyl-L-homocysteine (R08774). Catalysed by demethylmenaquinone methyltransferase / 2-methoxy-6-polyprenyl-1,4-benzoquinol methylase: ubiE.

Modules complete in this genome
- Menaquinone biosynthesis, chorismate (+ polyprenyl-PP) => menaquinol (M00116)
- Ubiquinone biosynthesis, prokaryotes, chorismate (+ polyprenyl-PP) => ubiquinol (M00117)
